Carotenoid biosynthesis in Alicycliphilus denitrificans
Subsystem of 179636.0 (lanl/friendlyNets), a genome-scale metabolic model of Alicycliphilus denitrificans. It holds 3 reactions and 1 gene.
The model file names no subsystems; reactions are grouped by the subsystem or pathway that their identifiers have in BiGG, VMH, KEGG or MetaCyc, so a group may be only a fragment of its pathway.

1. Geranylgeranyl-diphosphate:geranylgeranyl-diphosphate geranylgeranyltransferase, EC 2.5.1.32, 2.5.1.99
   2 Geranylgeranyl diphosphate => PPi + H+ + Prephytoene diphosphate  (cytosol)
   Genes: QKD44845.1

2. prephytoene diphosphate:geranylgeranyl-diphosphate geranylgeranyltransferase, EC 2.5.1.32
   Prephytoene diphosphate => 15-cis-Phytoene + PPi + H+  (cytosol)
   Genes: QKD44845.1

3. prephytoene diphosphate:geranylgeranyl-diphosphate geranylgeranyltransferase, EC 2.5.1.32
   Prephytoene diphosphate => Phytoene + PPi + H+  (cytosol)
   Genes: QKD44845.1